Nicotinate and nicotinamide metabolism in an organism or community that the file does not name
Subsystem of Mageeibacillus_0 (cgj-tang/MAMBO_MCMC_run), a genome-scale metabolic model of an organism or community that the file does not name. It holds 8 reactions and 7 genes.
The model file names no subsystems; reactions are grouped by the subsystem or pathway that their identifiers have in BiGG, VMH, KEGG or MetaCyc, so a group may be only a fragment of its pathway.

1. ATP:nicotinamide-nucleotide adenylyltransferase, EC 2.7.7.1, 2.7.7.18
   ATP + Nicotinate ribonucleotide <=> PPi + Deamido-NAD  (cytosol_0)
   Genes: kb|g.3028.peg.1443

2. Deamino-NAD+:ammonia ligase (AMP-forming), EC 6.3.1.5, 6.3.5.1
   ATP + NH3 + Deamido-NAD => NAD + PPi + AMP  (cytosol_0)
   Genes: kb|g.3028.peg.35

3. Deamido-NAD+:L-glutamine amido-ligase (AMP-forming), EC 6.3.5.1
   H2O + ATP + L-Glutamine + Deamido-NAD => NAD + PPi + AMP + L-Glutamate  (cytosol_0)
   Genes: kb|g.3028.peg.35

4. Nicotinate D-ribonucleoside:orthophosphate ribosyltransferase, EC 2.4.2.1
   Phosphate + Nicotinate D-ribonucleoside <=> Niacin + Ribose 1-phosphate  (cytosol_0)
   Genes: kb|g.3028.peg.1004

5. Nicotinate D-ribonucleotide:pyrophosphate phosphoribosyltransferase, EC 2.4.2.11
   PPi + Nicotinate ribonucleotide <=> H+ + PRPP + Niacin  (cytosol_0)
   Genes: kb|g.3028.peg.606

6. N-Ribosylnicotinamide:orthophosphate ribosyltransferase, EC 2.4.2.1
   Phosphate + N-Ribosylnicotinamide <=> Nicotinamide + Ribose 1-phosphate  (cytosol_0)
   Genes: (kb|g.3028.peg.173) or (kb|g.3028.peg.1004)

7. Nicotinamide amidohydrolase, EC 3.5.1.19, 3.5.1.4
   H2O + Nicotinamide => NH3 + Niacin  (cytosol_0)
   Genes: kb|g.3028.peg.39

8. ATP:NAD+ 2'-phosphotransferase, EC 2.7.1.23
   ATP + NAD <=> NADP + ADP  (cytosol_0)
   Genes: kb|g.3028.peg.27